blankName (saracardoso/Metabolic_Models): Fatty acid activation (cytosolic)
Organism: Homo sapiens
67 reactions and 17 genes.

- AMP + butyryl-CoA + PPi <-> ATP + butyrate + CoA in the cytosol. MAR00156 (EC 6.2.1.2), encoded by ACSM3 or ACSM2B or ACSM1 or ACSM5 or ACSM2A or ACSM4.
- AMP + pentanoyl-CoA + PPi <-> ATP + CoA + valeric acid in the cytosol. MAR00165 (EC 6.2.1.2), encoded by ACSM3 or ACSM2B or ACSM1 or ACSM5 or ACSM2A or ACSM4.
- AMP + hexanoyl-CoA + PPi <-> ATP + CoA + hexanoic acid in the cytosol. MAR00168 (EC 6.2.1.2), encoded by ACSM3 or ACSM2B or ACSM1 or ACSM5 or ACSM2A or ACSM4.
- AMP + heptanoyl-CoA + PPi -> ATP + CoA + heptylic acid in the cytosol. MAR00171 (EC 6.2.1.2), encoded by ACSM3 or ACSM2B or ACSM1 or ACSM5 or ACSM2A or ACSM4. Closed in the default model.
- AMP + octanoyl-CoA + PPi <-> ATP + CoA + octanoic acid in the cytosol. MAR00174 (EC 6.2.1.2), encoded by ACSM3 or ACSM2B or ACSM1 or ACSM5 or ACSM2A or ACSM4.
- AMP + nonanoyl-CoA + PPi -> ATP + CoA + nonanoic acid in the cytosol. MAR00177 (EC 6.2.1.2), encoded by ACSM3 or ACSM2B or ACSM1 or ACSM5 or ACSM2A or ACSM4. Closed in the default model.
- AMP + decanoyl-CoA + PPi <-> ATP + CoA + decanoic acid in the cytosol. MAR00180 (EC 6.2.1.2), encoded by ACSM3 or ACSM2B or ACSM1 or ACSM5 or ACSM2A or ACSM4.
- AMP + PPi + undecanoyl-CoA -> ATP + CoA + undecylic acid in the cytosol. MAR00184 (EC 6.2.1.2), encoded by ACSM3 or ACSM2B or ACSM1 or ACSM5 or ACSM2A or ACSM4. Closed in the default model.
- AMP + lauroyl-CoA + PPi -> ATP + CoA + lauric acid in the cytosol. MAR00188 (EC 6.2.1.3), encoded by ACSL4 or ACSBG1 or ACSL3 or ACSBG2 or SLC27A2 or ACSL1 or ACSL6 or ACSL5 or MEIKIN. Closed in the default model.
- AMP + PPi + tridecanoyl-CoA <-> ATP + CoA + tridecylic acid in the cytosol. MAR00192 (EC 6.2.1.3), encoded by ACSL4 or ACSBG1 or ACSL3 or ACSBG2 or SLC27A2 or ACSL1 or ACSL6 or ACSL5 or MEIKIN.
- AMP + myristoyl-CoA + PPi -> ATP + CoA + myristic acid in the cytosol. MAR00196 (EC 6.2.1.3), encoded by ACSL4 or ACSBG1 or ACSL3 or ACSBG2 or SLC27A2 or ACSL1 or ACSL6 or ACSL5 or MEIKIN. Closed in the default model.
- (9E)-tetradecenoic acid + ATP + CoA -> (9E)-tetradecenoyl-CoA + AMP + PPi in the cytosol. MAR00200 (EC 6.2.1.3), encoded by ACSL4 or ACSBG1 or ACSL3 or ACSBG2 or SLC27A2 or ACSL1 or ACSL6 or ACSL5 or MEIKIN. Closed in the default model.
- (7Z)-tetradecenoic acid + ATP + CoA -> (7Z)-tetradecenoyl-CoA + AMP + PPi in the cytosol. MAR00204 (EC 6.2.1.3), encoded by ACSL4 or ACSBG1 or ACSL3 or ACSBG2 or SLC27A2 or ACSL1 or ACSL6 or ACSL5 or MEIKIN. Closed in the default model.
- 5-tetradecenoyl-CoA + AMP + PPi -> ATP + CoA + physeteric acid in the cytosol. MAR00209 (EC 6.2.1.3), encoded by ACSL4 or ACSBG1 or ACSL3 or ACSBG2 or SLC27A2 or ACSL1 or ACSL6 or ACSL5 or MEIKIN. Closed in the default model.
- AMP + pentadecanoyl-CoA + PPi -> ATP + CoA + pentadecylic acid in the cytosol. MAR00213 (EC 6.2.1.3), encoded by ACSL4 or ACSBG1 or ACSL3 or ACSBG2 or SLC27A2 or ACSL1 or ACSL6 or ACSL5 or MEIKIN. Closed in the default model.
- AMP + palmitoyl-CoA + PPi <-> ATP + CoA + palmitate in the cytosol. MAR00217 (EC 6.2.1.3), encoded by ACSL4 or ACSBG1 or ACSL3 or ACSBG2 or SLC27A2 or ACSL1 or ACSL6 or ACSL5 or MEIKIN. PMID 8584017, 10548543, 17379924, 17681178, 10548543.
- AMP + palmitoleoyl-CoA + PPi <-> ATP + CoA + palmitolate in the cytosol. MAR00226 (EC 6.2.1.3), encoded by ACSL4 or ACSBG1 or ACSL3 or ACSBG2 or SLC27A2 or ACSL1 or ACSL6 or ACSL5 or MEIKIN. PMID 8584017, 9784915, 10479480.
- 7-hexadecenoyl-CoA + AMP + PPi -> 7-palmitoleic acid + ATP + CoA in the cytosol. MAR00233 (EC 6.2.1.3), encoded by ACSL4 or ACSBG1 or ACSL3 or ACSBG2 or SLC27A2 or ACSL1 or ACSL6 or ACSL5 or MEIKIN. Closed in the default model.
- AMP + heptadecanoyl-CoA + PPi <-> ATP + CoA + margaric acid in the cytosol. MAR00237 (EC 6.2.1.3), encoded by ACSL4 or ACSBG1 or ACSL3 or ACSBG2 or SLC27A2 or ACSL1 or ACSL6 or ACSL5 or MEIKIN.
- (10Z)-heptadecenoic acid + ATP + CoA <-> (10Z)-heptadecenoyl-CoA + AMP + PPi in the cytosol. MAR00241 (EC 6.2.1.3), encoded by ACSL4 or ACSBG1 or ACSL3 or ACSBG2 or SLC27A2 or ACSL1 or ACSL6 or ACSL5 or MEIKIN.
- 9-heptadecenoyl-CoA + AMP + PPi -> 9-heptadecylenic acid + ATP + CoA in the cytosol. MAR00245 (EC 6.2.1.3), encoded by ACSL4 or ACSBG1 or ACSL3 or ACSBG2 or SLC27A2 or ACSL1 or ACSL6 or ACSL5 or MEIKIN. Closed in the default model.
- AMP + PPi + stearoyl-CoA -> ATP + CoA + stearate in the cytosol. MAR00249 (EC 6.2.1.3), encoded by ACSL4 or ACSBG1 or ACOT2 or ACSL3 or ACSBG2 or SLC27A2 or ACSL1 or ACSL6 or ACOT4 or ACSL5 or MEIKIN. PMID 8584017. Closed in the default model.
- (13Z)-octadecenoic acid + ATP + CoA -> (13Z)-octadecenoyl-CoA + AMP + PPi in the cytosol. MAR00255 (EC 6.2.1.3), encoded by ACSL4 or ACSBG1 or ACSL3 or ACSBG2 or SLC27A2 or ACSL1 or ACSL6 or ACSL5 or MEIKIN. Closed in the default model.
- (13Z)-octadecenoyl-CoA + AMP + PPi -> (7Z)-octadecenoic acid + ATP + CoA in the cytosol. MAR00271 (EC 6.2.1.3), encoded by ACSL4 or ACSBG1 or ACSL3 or ACSBG2 or SLC27A2 or ACSL1 or ACSL6 or ACSL5 or MEIKIN. Closed in the default model.
- AMP + cis-vaccenoyl-CoA + PPi -> ATP + cis-vaccenic acid + CoA in the cytosol. MAR00259 (EC 6.2.1.3), encoded by ACSL4 or ACSBG1 or ACSL3 or ACSBG2 or SLC27A2 or ACSL1 or ACSL6 or ACSL5 or MEIKIN. Closed in the default model.
- ATP + CoA + oleate -> AMP + oleoyl-CoA + PPi in the cytosol. MAR00263 (EC 6.2.1.3), encoded by ACSL4 or ACSBG1 or ACSL3 or ACSBG2 or SLC27A2 or ACSL1 or ACSL6 or ACSL5 or MEIKIN. PMID 8584017. Closed in the default model.
- (9E)-octadecenoyl-CoA + AMP + PPi <-> ATP + CoA + elaidate in the cytosol. MAR00267 (EC 6.2.1.3), encoded by ACSL4 or ACSBG1 or ACSL3 or ACSBG2 or SLC27A2 or ACSL1 or ACSL6 or ACSL5 or MEIKIN.
- (6Z,9Z)-octadecadienoic acid + ATP + CoA -> (6Z,9Z)-octadecadienoyl-CoA + AMP + PPi in the cytosol. MAR00275 (EC 6.2.1.3), encoded by ACSL4 or ACSBG1 or ACSL3 or ACSBG2 or SLC27A2 or ACSL1 or ACSL6 or ACSL5 or MEIKIN. Closed in the default model.
- AMP + nonadecanoyl-CoA + PPi <-> ATP + CoA + nonadecylic acid in the cytosol. MAR00279 (EC 6.2.1.3), encoded by ACSL4 or ACSBG1 or ACSL3 or ACSBG2 or SLC27A2 or ACSL1 or ACSL6 or ACSL5 or MEIKIN.
- AMP + eicosanoyl-CoA + PPi -> ATP + CoA + eicosanoate in the cytosol. MAR00283 (EC 6.2.1.3), encoded by ACSL4 or ACSBG1 or ACSL3 or ACSBG2 or SLC27A2 or ACSL1 or ACSL6 or ACSL5 or MEIKIN. Closed in the default model.
- (13Z)-eicosenoic acid + ATP + CoA <-> (13Z)-eicosenoyl-CoA + AMP + PPi in the cytosol. MAR00289 (EC 6.2.1.3), encoded by ACSL4 or ACSBG1 or ACSL3 or ACSBG2 or SLC27A2 or ACSL1 or ACSL6 or ACSL5 or MEIKIN.
- (11Z)-eicosenoyl-CoA + AMP + PPi <-> ATP + cis-gondoic acid + CoA in the cytosol. MAR00293 (EC 6.2.1.3), encoded by ACSL4 or ACSBG1 or ACSL3 or ACSBG2 or SLC27A2 or ACSL1 or ACSL6 or ACSL5 or MEIKIN.
- 9-eicosenoic acid + ATP + CoA <-> 9-eicosenoyl-CoA + AMP + PPi in the cytosol. MAR00297 (EC 6.2.1.3), encoded by ACSL4 or ACSBG1 or ACSL3 or ACSBG2 or SLC27A2 or ACSL1 or ACSL6 or ACSL5 or MEIKIN.
- (8Z,11Z)-eicosadienoyl-CoA + AMP + PPi -> 8,11-eicosadienoic acid + ATP + CoA in the cytosol. MAR00301 (EC 6.2.1.3), encoded by ACSL4 or ACSBG1 or ACSL3 or ACSBG2 or SLC27A2 or ACSL1 or ACSL6 or ACSL5 or MEIKIN. Closed in the default model.
- (5Z,8Z,11Z)-eicosatrienoyl-CoA + AMP + PPi <-> ATP + CoA + mead acid in the cytosol. MAR00305 (EC 6.2.1.3), encoded by ACSL4 or ACSBG1 or ACSL3 or ACSBG2 or SLC27A2 or ACSL1 or ACSL6 or ACSL5 or MEIKIN.
- AMP + heneicosanoyl-CoA + PPi <-> ATP + CoA + henicosanoic acid in the cytosol. MAR00309 (EC 6.2.1.3), encoded by ACSL4 or ACSBG1 or ACSL3 or ACSBG2 or SLC27A2 or ACSL1 or ACSL6 or ACSL5 or MEIKIN.
- AMP + docosanoyl-CoA + PPi <-> ATP + behenic acid + CoA in the cytosol. MAR00313 (EC 6.2.1.3), encoded by ACSL4 or ACSBG1 or ACSL3 or ACSBG2 or SLC27A2 or ACSL1 or ACSL6 or ACSL5 or MEIKIN.
- (13Z)-docosenoyl-CoA + AMP + PPi <-> ATP + cis-erucic acid + CoA in the cytosol. MAR00319 (EC 6.2.1.3), encoded by ACSL4 or ACSBG1 or ACSL3 or ACSBG2 or SLC27A2 or ACSL1 or ACSL6 or ACSL5 or MEIKIN.
- (11Z)-docosenoyl-CoA + AMP + PPi -> ATP + cis-cetoleic acid + CoA in the cytosol. MAR00323 (EC 6.2.1.3), encoded by ACSL4 or ACSBG1 or ACSL3 or ACSBG2 or SLC27A2 or ACSL1 or ACSL6 or ACSL5 or MEIKIN. Closed in the default model.
- AMP + PPi + tricosanoyl-CoA -> ATP + CoA + tricosanoic acid in the cytosol. MAR00327 (EC 6.2.1.3), encoded by ACSL4 or ACSBG1 or ACSL3 or ACSBG2 or SLC27A2 or ACSL1 or ACSL6 or ACSL5 or MEIKIN. Closed in the default model.
- AMP + PPi + tetracosanoyl-CoA -> ATP + CoA + lignocerate in the cytosol. MAR00331 (EC 6.2.1.3), encoded by ACSL4 or ACSBG1 or ACSL3 or ACSBG2 or SLC27A2 or ACSL1 or ACSL6 or ACSL5 or MEIKIN. Closed in the default model.
- (15Z)-tetracosenoyl-CoA + AMP + PPi <-> ATP + CoA + nervonic acid in the cytosol. MAR00337 (EC 6.2.1.3), encoded by ACSL4 or ACSBG1 or ACSL3 or ACSBG2 or SLC27A2 or ACSL1 or ACSL6 or ACSL5 or MEIKIN.
- AMP + hexacosanoyl-CoA + PPi <-> ATP + cerotic acid + CoA in the cytosol. MAR00341 (EC 6.2.1.3), encoded by ACSL4 or ACSBG1 or ACSL3 or ACSBG2 or SLC27A2 or ACSL1 or ACSL6 or ACSL5 or MEIKIN.
- AMP + hexacosenoyl-CoA + PPi <-> ATP + CoA + ximenic acid in the cytosol. MAR00345 (EC 6.2.1.3), encoded by ACSL4 or ACSBG1 or ACSL3 or ACSBG2 or SLC27A2 or ACSL1 or ACSL6 or ACSL5 or MEIKIN.
- AMP + linolenoyl-CoA + PPi <-> ATP + CoA + linolenate in the cytosol. MAR00349 (EC 6.2.1.3), encoded by ACSL4 or ACSBG1 or ACSL3 or ACSBG2 or SLC27A2 or ACSL1 or ACSL6 or ACSL5 or MEIKIN.
- (6Z,9Z,12Z,15Z)-octadecatetraenoyl-CoA + AMP + PPi <-> ATP + CoA + stearidonic acid in the cytosol. MAR00353 (EC 6.2.1.3), encoded by ACSL4 or ACSBG1 or ACSL3 or ACSBG2 or SLC27A2 or ACSL1 or ACSL6 or ACSL5 or MEIKIN.
- (8Z,11Z,14Z,17Z)-eicosatetraenoyl-CoA + AMP + PPi <-> ATP + CoA + omega-3-arachidonic acid in the cytosol. MAR00357 (EC 6.2.1.3), encoded by ACSL4 or ACSBG1 or ACSL3 or ACSBG2 or SLC27A2 or ACSL1 or ACSL6 or ACSL5 or MEIKIN.
- (5Z,8Z,11Z,14Z,17Z)-eicosapentaenoyl-CoA + AMP + PPi <-> ATP + CoA + EPA in the cytosol. MAR00361 (EC 6.2.1.3), encoded by ACSL4 or ACSBG1 or ACSL3 or ACSBG2 or SLC27A2 or ACSL1 or ACSL6 or ACSL5 or MEIKIN. PMID 10479480, 9784915, 10479480, 9784915.
- (7Z,10Z,13Z,16Z,19Z)-docosapentaenoyl-CoA + AMP + PPi <-> ATP + CoA + DPA in the cytosol. MAR00365 (EC 6.2.1.3), encoded by ACSL4 or ACSBG1 or ACSL3 or ACSBG2 or SLC27A2 or ACSL1 or ACSL6 or ACSL5 or MEIKIN.
- (9Z,12Z,15Z,18Z,21Z)-TPA + ATP + CoA <-> (9Z,12Z,15Z,18Z,21Z)-tetracosapentaenoyl-CoA + AMP + PPi in the cytosol. MAR00369 (EC 6.2.1.3), encoded by ACSL4 or ACSBG1 or ACSL3 or ACSBG2 or SLC27A2 or ACSL1 or ACSL6 or ACSL5 or MEIKIN.
- (6Z,9Z,12Z,15Z,18Z,21Z)-THA + ATP + CoA <-> (6Z,9Z,12Z,15Z,18Z,21Z)-tetracosahexaenoyl-CoA + AMP + PPi in the cytosol. MAR00373 (EC 6.2.1.3), encoded by ACSL4 or ACSBG1 or ACSL3 or ACSBG2 or SLC27A2 or ACSL1 or ACSL6 or ACSL5 or MEIKIN. PMID 9784915, 9784915.
- (4Z,7Z,10Z,13Z,16Z,19Z)-docosahexaenoyl-CoA + AMP + PPi <-> ATP + CoA + DHA in the cytosol. MAR00377 (EC 6.2.1.3), encoded by ACSL4 or ACSBG1 or ACSL3 or ACSBG2 or SLC27A2 or ACSL1 or ACSL6 or ACSL5 or MEIKIN.
- (11Z,14Z,17Z)-eicosatrienoic acid + ATP + CoA <-> (11Z,14Z,17Z)-eicosatrienoyl-CoA + AMP + PPi in the cytosol. MAR00381 (EC 6.2.1.3), encoded by ACSL4 or ACSBG1 or ACSL3 or ACSBG2 or SLC27A2 or ACSL1 or ACSL6 or ACSL5 or MEIKIN.
- 13,16,19-docosatrienoic acid + ATP + CoA <-> 13,16,19-docosatrienoyl-CoA + AMP + PPi in the cytosol. MAR00385 (EC 6.2.1.3), encoded by ACSL4 or ACSBG1 or ACSL3 or ACSBG2 or SLC27A2 or ACSL1 or ACSL6 or ACSL5 or MEIKIN.
- 10,13,16,19-docosatetraenoic acid + ATP + CoA <-> 10,13,16,19-docosatetraenoyl-CoA + AMP + PPi in the cytosol. MAR00389 (EC 6.2.1.3), encoded by ACSL4 or ACSBG1 or ACSL3 or ACSBG2 or SLC27A2 or ACSL1 or ACSL6 or ACSL5 or MEIKIN.
- 12,15,18,21-tetracosatetraenoic acid + ATP + CoA -> 12,15,18,21-tetracosatetraenoyl-CoA + AMP + PPi in the cytosol. MAR00393 (EC 6.2.1.3), encoded by ACSL4 or ACSBG1 or ACSL3 or ACSBG2 or SLC27A2 or ACSL1 or ACSL6 or ACSL5 or MEIKIN. Closed in the default model.
- AMP + linoleoyl-CoA + PPi -> ATP + CoA + linoleate in the cytosol. MAR00397 (EC 6.2.1.3), encoded by ACSL4 or ACSBG1 or ACSL3 or ACSBG2 or SLC27A2 or ACSL1 or ACSL6 or ACSL5 or MEIKIN. PMID 8584017. Closed in the default model.
- AMP + gamma-linolenoyl-CoA + PPi -> ATP + CoA + gamma-linolenate in the cytosol. MAR00401 (EC 6.2.1.3), encoded by ACSL4 or ACSBG1 or ACSL3 or ACSBG2 or SLC27A2 or ACSL1 or ACSL6 or ACSL5 or MEIKIN. PMID 8584017. Closed in the default model.
- AMP + dihomo-gamma-linolenoyl-CoA + PPi <-> ATP + CoA + dihomo-gamma-linolenate in the cytosol. MAR00405 (EC 6.2.1.3), encoded by ACSL4 or ACSBG1 or ACSL3 or ACSBG2 or SLC27A2 or ACSL1 or ACSL6 or ACSL5 or MEIKIN.
- AMP + arachidonyl-CoA + PPi -> arachidonate + ATP + CoA in the cytosol. MAR00409 (EC 6.2.1.3), encoded by ACSL4 or ACSBG1 or ACSL3 or ACSBG2 or SLC27A2 or ACSL1 or ACSL6 or ACSL5 or MEIKIN. PMID 8584017, 12525535, 11889465. Closed in the default model.
- (7Z,10Z,13Z,16Z)-docosatetraenoyl-CoA + AMP + PPi <-> adrenic acid + ATP + CoA in the cytosol. MAR00413 (EC 6.2.1.3), encoded by ACSL4 or ACSBG1 or ACSL3 or ACSBG2 or SLC27A2 or ACSL1 or ACSL6 or ACSL5 or MEIKIN.
- (9Z,12Z,15Z,18Z)-TTA + ATP + CoA <-> (9Z,12Z,15Z,18Z)-tetracosatetraenoyl-CoA + AMP + PPi in the cytosol. MAR00417 (EC 6.2.1.3), encoded by ACSL4 or ACSBG1 or ACSL3 or ACSBG2 or SLC27A2 or ACSL1 or ACSL6 or ACSL5 or MEIKIN.
- (6Z,9Z,12Z,15Z,18Z)-TPA + ATP + CoA <-> (6Z,9Z,12Z,15Z,18Z)-tetracosapentaenoyl-CoA + AMP + PPi in the cytosol. MAR00421 (EC 6.2.1.3), encoded by ACSL4 or ACSBG1 or ACSL3 or ACSBG2 or SLC27A2 or ACSL1 or ACSL6 or ACSL5 or MEIKIN. PMID 10479480, 9784915, 10479480, 9784915.
- (4Z,7Z,10Z,13Z,16Z)-DPA + ATP + CoA -> (4Z,7Z,10Z,13Z,16Z)-docosapentaenoyl-CoA + AMP + PPi in the cytosol. MAR00425 (EC 6.2.1.3), encoded by ACSL4 or ACSBG1 or ACSL3 or ACSBG2 or SLC27A2 or ACSL1 or ACSL6 or ACSL5 or MEIKIN. Closed in the default model.
- (11Z,14Z)-eicosadienoic acid + ATP + CoA <-> (11Z,14Z)-eicosadienoyl-CoA + AMP + PPi in the cytosol. MAR00429 (EC 6.2.1.3), encoded by ACSL4 or ACSBG1 or ACSL3 or ACSBG2 or SLC27A2 or ACSL1 or ACSL6 or ACSL5 or MEIKIN.
- (13Z,16Z)-docosadienoic acid + ATP + CoA -> (13Z,16Z)-docosadienoyl-CoA + AMP + PPi in the cytosol. MAR00433 (EC 6.2.1.3), encoded by ACSL4 or ACSBG1 or ACSL3 or ACSBG2 or SLC27A2 or ACSL1 or ACSL6 or ACSL5 or MEIKIN. Closed in the default model.
- 10,13,16-docosatrienoyl-CoA + AMP + PPi -> 10,13,16-docosatriynoic acid + ATP + CoA in the cytosol. MAR00437 (EC 6.2.1.3), encoded by ACSL4 or ACSBG1 or ACSL3 or ACSBG2 or SLC27A2 or ACSL1 or ACSL6 or ACSL5 or MEIKIN. Closed in the default model.

Genes: ACSM3, ACSM2B, ACSM1, ACSM5, ACSM2A, ACSM4, ACSL4, ACSBG1, ACSL3, ACSBG2, SLC27A2, ACSL1, ACSL6, ACSL5, MEIKIN, ACOT2, ACOT4